AGORA2 Streptococcus agalactiae STIR CD 22: Purine synthesis
Organism: Streptococcus agalactiae STIR CD 22
11 reactions and 11 genes.

reaction | equation | compartment | EC | gene rule | PMID
ADSL1r: adenylsuccinate lyase | N6-(1,2-Dicarboxyethyl)-AMP <=> AMP + Fumarate | cytosol | 4.3.2.2 | (WP_000572890.1 or SAG0126_RS117600) or (WP_000572890.1 or SAG0126_RS117600) | -
ADSL2r: adenylosuccinate lyase | (S)-2-[5-Amino-1-(5-phospho-D-ribosyl)imidazole-4-carboxamido]succinate <=> 5-Amino-1-(5-Phospho-D-ribosyl)imidazole-4-carboxamide + Fumarate | cytosol | 4.3.2.2 | (SAG0126_RS117600 or WP_000572890.1) or (WP_000572890.1 or SAG0126_RS117600) | -
AICART: Phosphoribosylaminoimidazolecarboxamide Formyltransferase | 10-Formyltetrahydrofolate + 5-Amino-1-(5-Phospho-D-ribosyl)imidazole-4-carboxamide <=> 5-Formamido-1-(5-phospho-D-ribosyl)imidazole-4-carboxamide + 5,6,7,8-Tetrahydrofolate | cytosol | 2.1.2.3 | 1154850.3.788_12.peg | -
IMPC: IMP Cyclohydrolase | H2O + IMP <=> 5-Formamido-1-(5-phospho-D-ribosyl)imidazole-4-carboxamide | cytosol | 2.1.2.3, 3.5.4.10 | 1154850.3.788_12.peg | -
GLUPRT: Glutamine Phosphoribosyldiphosphate Amidotransferase | L-glutamine + H2O + 5-Phospho-alpha-D-ribose 1-diphosphate => L-glutamate + Diphosphate + 5-Phospho-beta-D-ribosylamine | cytosol | 2.4.2.14 | 1154850.3.784.peg | -
PRAGS: phosphoribosylglycinamide synthetase | ATP + Glycine + 5-Phospho-beta-D-ribosylamine => ADP + N1-(5-Phospho-D-ribosyl)glycinamide + H+ + phosphate | cytosol | 6.3.4.13 | 1154850.3.801.peg | -
GARFTi: phosphoribosylglycinamide formyltransferase, irreversible | 10-Formyltetrahydrofolate + N1-(5-Phospho-D-ribosyl)glycinamide => N2-Formyl-N1-(5-phospho-D-ribosyl)glycinamide + H+ + 5,6,7,8-Tetrahydrofolate | cytosol | 2.1.2.2 | 1154850.3.786_3.peg | -
PRFGS: Phosphoribosylformylglycinamidine Synthase | ATP + N2-Formyl-N1-(5-phospho-D-ribosyl)glycinamide + L-glutamine + H2O => ADP + 2-(Formamido)-N1-(5-phospho-D-ribosyl)acetamidine + L-glutamate + H+ + phosphate | cytosol | 6.3.5.3 | 1154850.3.783_5_6.peg or 1154850.3.783_5_6.peg | -
PRAIS: phosphoribosylaminoimidazole synthase | ATP + 2-(Formamido)-N1-(5-phospho-D-ribosyl)acetamidine => ADP + 5-amino-1-(5-phospho-D-ribosyl)imidazole + 2 H+ + phosphate | cytosol | 6.3.3.1 | 1154850.3.785_8.peg | -
AIRC4: Phosphoribosylaminoimidazole carboxylase | 5-amino-1-(5-phospho-D-ribosyl)imidazole + ATP + Bicarbonate => 5-amino-1-(5-phospho-D-ribosyl)imidazole-4-carboxylate + ADP + H+ + phosphate | cytosol | 4.1.1.21 | 1154850.3.802_22.peg or 1154850.3.803_15.peg | -
PRASCSi: phosphoribosylaminoimidazolesuccinocarboxamide synthase | 5-amino-1-(5-phospho-D-ribosyl)imidazole-4-carboxylate + L-aspartate + ATP => (S)-2-[5-Amino-1-(5-phospho-D-ribosyl)imidazole-4-carboxamido]succinate + ADP + H+ + phosphate | cytosol | 6.3.2.6 | 1154850.3.782_10.peg | -

Genes: WP_000572890.1, SAG0126_RS117600, 1154850.3.788_12.peg, 1154850.3.802_22.peg, 1154850.3.803_15.peg, 1154850.3.786_3.peg, 1154850.3.784.peg, 1154850.3.801.peg, 1154850.3.785_8.peg, 1154850.3.782_10.peg, 1154850.3.783_5_6.peg